One subsystem of 2702.95 (emmamglass/bacterialvaginosis_interactions), a genome-scale metabolic model of Gardnerella vaginalis: 6 reactions and 11 genes.
The model file names no subsystems; reactions are grouped by the subsystem or pathway that their identifiers have in BiGG, VMH, KEGG or MetaCyc, so a group may be only a fragment of its pathway.
Gene identifiers with a prefix, such as bpsp:AH67_00735, appear to be sequence matches in KEGG and can belong to other species.

1. Digalactosyl-diacylglycerol galactohydrolase, EC 3.2.1.22
   2,3-Di-O-acyl-1-O-(6-O-alpha-D-galactosyl-beta-D-galactosyl)-D- glycerol + H2O ⇌ MGDG + alpha-D-Galactose  (cytosol)
   Genes: bpsp:AH67_00735 or sij:SCIP_0052

2. Sn-Glycerol-3-Phosphate Phosphohydrolase, EC 3.1.3.21
   Glycerol-3-phosphate + H2O → Glycerol + Phosphate  (cytosol)
   Genes: goq:ACH46_11765 or pdo:PSDT_0519

3. Monoacylglycerol Acylhydrolase, EC 3.1.1.23, 3.1.1.79
   Glyceride + H2O ⇌ Carboxylic acid + H+ + Glycerol  (cytosol)
   Genes: nbr:O3I_011180

4. Phosphatidylglycerol:Membrane-Derived-Oligosaccharide-D-Glucose Glycerophosphotransferase, EC 2.7.8.20
   Diglucosyl-diacylglycerol + Phosphatidylglycerol ⇌ Glycerophosphoglycoglycerolipid + 1,2-Diacyl-sn-glycerol  (cytosol)
   Genes: kzo:NCTC404_02140

5. ATP:1,2-diacylglycerol 3-phosphotransferase, EC 2.7.1.107
   1,2-Diacyl-sn-glycerol + ATP ⇌ 1,2-diacyl-sn-glycerol 3-phosphate + ADP + H+  (cytosol)
   Genes: anm:GFC28_1522 or apr:Apre_0330 or sij:SCIP_0359

6. UDPglucose:1,2-diacylglycerol 3-D-glucosyltransferase, EC 2.4.1.157, 2.4.1.336
   UDP-glucose + 1,2-Diacyl-sn-glycerol ⇌ Glcbeta1->3acyl2Gro + UDP  (cytosol)
   Genes: bpsc:BBPC_0432 or mpz:Marpi_0366

Genes: anm:GFC28_1522, apr:Apre_0330, sij:SCIP_0359, bpsp:AH67_00735, sij:SCIP_0052, bpsc:BBPC_0432, mpz:Marpi_0366, goq:ACH46_11765, pdo:PSDT_0519, nbr:O3I_011180, kzo:NCTC404_02140

Subsystem: Glycerolipid metabolism